671223.3 (emmamglass/ProbioticsAndWomensHealth): Phenylalanine metabolism
Organism: Cutibacterium modestum
13 reactions and 22 genes.
The model file names no subsystems; reactions are grouped by the subsystem or pathway that their identifiers have in BiGG, VMH, KEGG or MetaCyc, so a group may be only a fragment of its pathway.
Gene identifiers with a prefix, such as prl:BCB70_02355, appear to be sequence matches in KEGG and can belong to other species.

1. Phenylalanine Transaminase (rxn38254_c), EC 2.6.1.1, 2.6.1.5, 2.6.1.57
   Phenylpyruvate + L-Glutamate <=> L-Phenylalanine + 2-Oxoglutarate  (cytosol)
   Genes: prl:BCB70_02355 or pmut:DPM13_18890 or pac:PPA0034 or prl:BCB70_06480

2. 2-phenylacetamide amidohydrolase (rxn32389_c), EC 3.5.1.4
   2-Phenylacetamide + H2O + H+ <=> NH3 + PACT  (cytosol)
   Genes: bsed:DN745_04490 or lagg:B0E33_10030 or prl:BCB70_08150

3. Phenylacetate-Coa Ligase (rxn30045_c), EC 6.2.1.30
   PACT + ATP + CoA => Phenylacetyl-CoA + PPi + AMP + 2 H+  (cytosol)
   Genes: dba:Dbac_1405 or dwd:DSCW_47150 or jag:GJA_2645 or dalk:DSCA_28400 or dov:DSCO28_35770

4. Phenylacetyl-Coa:Oxygen Oxidoreductase (1,2-Epoxidizing) (rxn16679_c), EC 1.14.13.149
   NADPH + O2 + H+ + Phenylacetyl-CoA => H2O + NADP + 2-(1,2-Epoxy-1,2-dihydrophenyl)acetyl-CoA  (cytosol)
   Genes: far:ABE41_003835

5. Caffeoyl-CoA O-methyltransferase (rxn33688_c), EC 2.1.1.104
   Caffeoyl-CoA + S-Adenosyl-L-methionine <=> Feruloyl-CoA + S-Adenosyl-homocysteine + H+  (cytosol)
   Genes: lby:Lbys_1586

6. 2,3-Dehydroadipyl-Coa Hydratase (rxn37816_c), EC 4.2.1.17
   (3S)-3-Hydroxyadipyl-CoA <=> 5-Carboxy-2-pentenoyl-CoA + H2O  (cytosol)
   Genes: prl:BCB70_08910 or dex:HWD60_13890

7. 3-oxo-5,6-dehydrosuberyl-CoA thiolase (rxn38535_c), EC 2.3.1.16
   (5Z)-7-carboxy-3-oxohept-5-enoyl-CoA + CoA <=> Acetyl-CoA + 5-Carboxy-2-pentenoyl-CoA  (cytosol)
   Genes: nfa:NFA_41970

8. trans-Cinnamate,NADH:oxygen oxidoreductase (2,3-hydroxylating) (rxn04598_c), EC 1.14.12.19
   (E)-Cinnamate + NADH + O2 + H+ => cis-3-(3-Carboxyethenyl)-3,5-cyclohexadiene-1,2-diol + NAD  (cytosol)
   Genes: prl:BCB70_10655 or prl:BCB70_05925

9. 2-(1,2-Epoxy-1,2-Dihydrophenyl)Acetyl-Coa Isomerase (rxn16678_c), EC 5.3.3.18
   2-Oxepin-2(3H)-ylideneacetyl-CoA => 2-(1,2-Epoxy-1,2-dihydrophenyl)acetyl-CoA  (cytosol)
   Genes: nfa:NFA_41970

10. Phenylpropanoate:NAD+ delta2-oxidoreductase (rxn01610_c), EC 1.3.1.31
   NADH + H+ + (E)-Cinnamate <=> Phenylpropanoate + NAD  (cytosol)
   Genes: prl:BCB70_10710

11. 3-phenylpropanoate,NADH:oxygen oxidoreductase (2,3-hydroxylating) (rxn04597_c), EC 1.14.12.19
   Phenylpropanoate + NADH + O2 + H+ => cis-3-(3-carboxyethyl)-3,5-cyclohexadiene-1,2-diol + NAD  (cytosol)
   Genes: prl:BCB70_10655 or prl:BCB70_05925

12. Aminephen-Rxn.P (rxn19157_c), EC 1.4.3.21, 1.4.3.4, 1.4.3.6
   Phenethylamine + H2O + O2 => alpha-Tolualdehyde + NH3 + H2O2  (cytosol)
   Genes: prl:BCB70_05330

13. N-Benzoylglycine amidohydrolase (rxn01037_c), EC 3.5.1.32
   Hippurate + H2O <=> Glycine + Benzoate  (cytosol)
   Genes: ppw:PputW619_2549